A KEGG organism pathway
Organism: Lactiplantibacillus paraplantarum (Prokaryotes > Bacteria > Bacilli > Lactiplantibacillus) (part 3 of 5)
Projected from a reference pathway through KEGG orthologs, so not all of it need apply to this organism.

Reaction sequence 32
Step 7: 5-O-(1-Carboxyvinyl)-3-phosphoshikimate <=> Chorismate. 5-O-(1-Carboxyvinyl)-3-phosphoshikimate <=> Chorismate + Orthophosphate (R01714, EC 4.2.3.5). Catalysed by chorismate synthase: ASU28_08820.

Reaction sequence 33
Step 1: L-Glutamine <=> Carbamoyl phosphate. 2 ATP + L-Glutamine + HCO3- + H2O <=> 2 ADP + Orthophosphate + L-Glutamate + Carbamoyl phosphate (R00575, EC 6.3.5.5). Catalysed by carbamoyl-phosphate synthase large subunit: ASU28_02415, ASU28_07410, ASU28_11370; carbamoyl-phosphate synthase small subunit: ASU28_02420, ASU28_07405, ASU28_11375.
Step 2: Carbamoyl phosphate <=> N-Carbamoyl-L-aspartate. Carbamoyl phosphate + L-Aspartate <=> Orthophosphate + N-Carbamoyl-L-aspartate (R01397, EC 2.1.3.2). Catalysed by aspartate carbamoyltransferase catalytic subunit: ASU28_11385.
Step 3: N-Carbamoyl-L-aspartate <=> (S)-Dihydroorotate. (S)-Dihydroorotate + H2O <=> N-Carbamoyl-L-aspartate (R01993, EC 3.5.2.3). Catalysed by dihydroorotase: ASU28_11380.
Step 4: (S)-Dihydroorotate <=> Orotate. (S)-Dihydroorotate + NAD+ <=> Orotate + H+ + NADH (R01869, EC 1.3.1.14). Catalysed by dihydroorotate dehydrogenase (NAD+) catalytic subunit: ASU28_11365.
Step 5: Orotate + 5-Phospho-alpha-D-ribose 1-diphosphate <=> Orotidine 5'-phosphate. Orotidine 5'-phosphate + Diphosphate <=> Orotate + 5-Phospho-alpha-D-ribose 1-diphosphate (R01870, EC 2.4.2.10). Catalysed by orotate phosphoribosyltransferase: ASU28_11355.
Step 6: Orotidine 5'-phosphate <=> UMP. Orotidine 5'-phosphate <=> UMP + CO2 (R00965, EC 4.1.1.23). Catalysed by orotidine-5'-phosphate decarboxylase: ASU28_11360.

Reaction sequence 34 (genes listed for only part of it)
Step 1: Acetyl-CoA <=> Acetoacetyl-CoA. Reaction R00238. No gene is listed for this step.
Step 2: Acetoacetyl-CoA + Acetyl-CoA <=> (S)-3-Hydroxy-3-methylglutaryl-CoA. (S)-3-Hydroxy-3-methylglutaryl-CoA + CoA <=> Acetyl-CoA + H2O + Acetoacetyl-CoA (R01978, EC 2.3.3.10). Catalysed by hydroxymethylglutaryl-CoA synthase: ASU28_08955.
Step 3: (S)-3-Hydroxy-3-methylglutaryl-CoA <=> (R)-Mevalonate. Reaction R02082. No gene is listed for this step.
Step 4: (R)-Mevalonate <=> (R)-5-Phosphomevalonate. ATP + (R)-Mevalonate <=> ADP + (R)-5-Phosphomevalonate (R02245, EC 2.7.1.36). Catalysed by mevalonate kinase: ASU28_07220.
Step 5: (R)-5-Phosphomevalonate <=> (R)-5-Diphosphomevalonate. ATP + (R)-5-Phosphomevalonate <=> ADP + (R)-5-Diphosphomevalonate (R03245, EC 2.7.4.2). Catalysed by phosphomevalonate kinase: ASU28_07210.
Step 6: (R)-5-Diphosphomevalonate <=> Isopentenyl diphosphate. ATP + (R)-5-Diphosphomevalonate <=> ADP + Orthophosphate + Isopentenyl diphosphate + CO2 (R01121, EC 4.1.1.33). Catalysed by diphosphomevalonate decarboxylase: ASU28_07215.
Step 7: Isopentenyl diphosphate <=> Dimethylallyl diphosphate (R01123, EC 5.3.3.2). Catalysed by isopentenyl-diphosphate Delta-isomerase: ASU28_07205.

Reaction sequence 35 (genes listed for only part of it)
Step 1: L-Glutamate <=> 4-Aminobutanoate. L-Glutamate <=> 4-Aminobutanoate + CO2 (R00261, EC 4.1.1.15). Catalysed by glutamate decarboxylase: ASU28_13635.
Step 2: 4-Aminobutanoate <=> Succinate semialdehyde. Reaction R01648 or R10178. No gene is listed for this step.
Step 3: Succinate semialdehyde <=> Succinate. Succinate semialdehyde + NAD+ + H2O <=> Succinate + NADH + H+ (R00713, EC 1.2.1.16). Catalysed by succinate-semialdehyde dehydrogenase / glutarate-semialdehyde dehydrogenase: ASU28_12535. Alternatively: Succinate semialdehyde + NADP+ + H2O <=> Succinate + NADPH + H+ (R00714, EC 1.2.1.16, 1.2.1.79). Catalysed by succinate-semialdehyde dehydrogenase / glutarate-semialdehyde dehydrogenase: ASU28_12535.

Reaction sequence 36 (genes listed for only part of it)
Step 1: L-Methionine <=> S-Adenosyl-L-methionine. Orthophosphate + Diphosphate + S-Adenosyl-L-methionine <=> ATP + L-Methionine + H2O (R00177, EC 2.5.1.6). Catalysed by S-adenosylmethionine synthetase: ASU28_05185.
Step 2: S-Adenosyl-L-methionine <=> S-Adenosyl-L-homocysteine. Reaction R10404. No gene is listed for this step.
Step 3: S-Adenosyl-L-homocysteine <=> S-Ribosyl-L-homocysteine. S-Adenosyl-L-homocysteine + H2O <=> S-Ribosyl-L-homocysteine + Adenine (R00194, EC 3.2.2.9). Catalysed by adenosylhomocysteine nucleosidase: ASU28_09370.
Step 4: S-Ribosyl-L-homocysteine <=> L-Homocysteine. S-Ribosyl-L-homocysteine <=> (S)-4,5-Dihydroxypentane-2,3-dione + L-Homocysteine (R01291, EC 4.4.1.21). Catalysed by S-ribosylhomocysteine lyase: ASU28_04530.
Step 5: L-Homocysteine <=> L-Cystathionine. Reaction R10305. No gene is listed for this step.
Step 6: L-Cystathionine <=> L-Cysteine. Reaction R01001. No gene is listed for this step.

Reaction sequence 37 (genes listed for only part of it)
Step 1: 3-Phospho-D-glycerate <=> 3-Phosphonooxypyruvate. 3-Phospho-D-glycerate + NAD+ <=> 3-Phosphonooxypyruvate + NADH + H+ (R01513, EC 1.1.1.95). Catalysed by D-3-phosphoglycerate dehydrogenase / 2-oxoglutarate reductase: ASU28_01765.
Step 2: 3-Phosphonooxypyruvate <=> O-Phospho-L-serine. O-Phospho-L-serine + 2-Oxoglutarate <=> 3-Phosphonooxypyruvate + L-Glutamate (R04173, EC 2.6.1.52). Catalysed by phosphoserine aminotransferase: ASU28_01760.
Step 3: O-Phospho-L-serine <=> L-Serine. Reaction R00582. No gene is listed for this step.

Reaction sequence 38 (genes listed for only part of it)
Step 1: Nitrate <=> Nitrite. Nitrite + Acceptor + H2O <=> Nitrate + Reduced acceptor (R00798, EC 1.7.99.-). Catalysed by nitrate reductase / nitrite oxidoreductase, alpha subunit: narZ (ASU28_06155); nitrate reductase / nitrite oxidoreductase, beta subunit: narH (ASU28_06160); nitrate reductase gamma subunit: ASU28_06170. Alternatively: Nitrate + Hydroquinone <=> Nitrite + Quinone + H2O (R09497, EC 1.7.5.1). Catalysed by nitrate reductase / nitrite oxidoreductase, alpha subunit: narZ; nitrate reductase / nitrite oxidoreductase, beta subunit: narH; nitrate reductase gamma subunit: ASU28_06170.
Step 2: Nitrite <=> Ammonia. Reaction R00787 or R05712. No gene is listed for this step.

Reaction sequence 39
Step 1: Starch <=> D-Glucose 1-phosphate. Starch + Orthophosphate <=> Amylose + D-Glucose 1-phosphate (R02111, EC 2.4.1.1). Catalysed by glycogen phosphorylase: ASU28_00105.
Step 2: D-Glucose 1-phosphate <=> D-Glucose 6-phosphate (R08639, EC 5.4.2.2). Catalysed by phosphoglucomutase: ASU28_04485.

Further reactions
Fumarate <=> (S)-Malate. (S)-Malate <=> Fumarate + H2O (R01082, EC 4.2.1.2). Catalysed by fumarate hydratase, class II: ASU28_00710.
2-Hydroxymuconate <=> gamma-Oxalocrotonate (R03966, EC 5.3.2.6). Catalysed by 4-oxalocrotonate tautomerase: ASU28_07135.
Acetaldehyde <=> Acetyl-CoA. Acetaldehyde + CoA + NAD+ <=> Acetyl-CoA + NADH + H+ (R00228, EC 1.2.1.10). Catalysed by acetaldehyde dehydrogenase / alcohol dehydrogenase: ASU28_03785, ASU28_14420.
2-Hydroxy-5-methyl-cis,cis-muconate <=> 2-Oxo-5-methyl-cis-muconate (R05389, EC 5.3.2.6). Catalysed by 4-oxalocrotonate tautomerase: ASU28_07135.
Pyruvate <=> Phosphoenolpyruvate. ATP + Pyruvate + H2O <=> AMP + Phosphoenolpyruvate + Orthophosphate (R00199, EC 2.7.9.2). Catalysed by pyruvate, water dikinase: ASU28_08395.
Pyruvate <=> Oxaloacetate. ATP + Pyruvate + HCO3- <=> ADP + Orthophosphate + Oxaloacetate (R00344, EC 6.4.1.1). Catalysed by pyruvate carboxylase: ASU28_09205.
2-Oxoglutarate <=> L-Glutamate. L-Glutamate + NADP+ + H2O <=> 2-Oxoglutarate + Ammonia + NADPH + H+ (R00248, EC 1.4.1.4). Catalysed by glutamate dehydrogenase (NADP+): ASU28_00440.
D-Erythrose 4-phosphate + Glycerone phosphate <=> Sedoheptulose 1,7-bisphosphate. Sedoheptulose 1,7-bisphosphate <=> Glycerone phosphate + D-Erythrose 4-phosphate (R01829, EC 4.1.2.13). Catalysed by fructose-bisphosphate aldolase, class II: ASU28_03790.
5'-Methylthioadenosine <=> 5-Methylthio-D-ribose. 5'-Methylthioadenosine + H2O <=> Adenine + 5-Methylthio-D-ribose (R01401, EC 3.2.2.9). Catalysed by adenosylhomocysteine nucleosidase: ASU28_09370.
15-cis-Phytoene <=> all-trans-Phytofluene. 15-cis-Phytoene + Acceptor <=> all-trans-Phytofluene + Reduced acceptor (R09692, EC 1.3.99.28, 1.3.99.29, 1.3.99.31). Catalysed by phytoene desaturase: ASU28_13100.
all-trans-Phytofluene <=> all-trans-zeta-Carotene. all-trans-Phytofluene + Acceptor <=> all-trans-zeta-Carotene + Reduced acceptor (R04787, EC 1.3.99.28, 1.3.99.29, 1.3.99.31). Catalysed by phytoene desaturase: ASU28_13100.
all-trans-zeta-Carotene <=> all-trans-Neurosporene. all-trans-zeta-Carotene + Reduced acceptor + Oxygen <=> all-trans-Neurosporene + 2 H2O + Acceptor (R04798, EC 1.3.99.26, 1.3.99.28, 1.3.99.31). Catalysed by phytoene desaturase: ASU28_13100.
all-trans-Neurosporene <=> Lycopene. all-trans-Neurosporene + Reduced acceptor + Oxygen <=> Lycopene + Acceptor + 2 H2O (R04800, EC 1.3.99.26, 1.3.99.31). Catalysed by phytoene desaturase: ASU28_13100.
Pyruvate <=> (S)-2-Acetolactate. (S)-2-Acetolactate + CO2 <=> 2 Pyruvate (R00226, EC 2.2.1.6). Catalysed by acetolactate synthase I/II/III large subunit: ASU28_01150.
3-Methyl-2-oxobutanoic acid <=> L-Valine. L-Valine + 2-Oxoglutarate <=> 3-Methyl-2-oxobutanoic acid + L-Glutamate (R01214, EC 2.6.1.42). Catalysed by branched-chain amino acid aminotransferase: ASU28_10315.
2-Oxobutanoate <=> (S)-2-Aceto-2-hydroxybutanoate. Pyruvate + 2-Oxobutanoate <=> (S)-2-Aceto-2-hydroxybutanoate + CO2 (R08648, EC 2.2.1.6). Catalysed by acetolactate synthase I/II/III large subunit: ASU28_01150.
(S)-3-Methyl-2-oxopentanoic acid <=> L-Isoleucine. L-Isoleucine + 2-Oxoglutarate <=> (S)-3-Methyl-2-oxopentanoic acid + L-Glutamate (R02199, EC 2.6.1.42). Catalysed by branched-chain amino acid aminotransferase: ASU28_10315.
CTP + D-Ribitol 5-phosphate <=> CDP-ribitol. CTP + D-Ribitol 5-phosphate <=> Diphosphate + CDP-ribitol (R02921, EC 2.7.7.40). Catalysed by D-ribitol-5-phosphate cytidylyltransferase: ASU28_07555.
5-Oxopentanoate <=> Glutarate. 5-Oxopentanoate + NAD+ + H2O <=> Glutarate + NADH + H+ (R02401, EC 1.2.1.20). Catalysed by succinate-semialdehyde dehydrogenase / glutarate-semialdehyde dehydrogenase: ASU28_12535.
L-2-Aminoadipate <=> 2-Oxoadipate. L-2-Aminoadipate + 2-Oxoglutarate <=> 2-Oxoadipate + L-Glutamate (R01939, EC 2.6.1.39). Catalysed by 2-aminoadipate transaminase: ASU28_12890.
D-Glycerate <=> 2-Phospho-D-glycerate. D-Glycerate + ATP <=> 2-Phospho-D-glycerate + ADP (R08572, EC 2.7.1.165). Catalysed by glycerate 2-kinase: ASU28_13115.
L-Glutamate <=> L-Glutamyl-tRNA(Glu). tRNA(Glu) + L-Glutamate + ATP <=> L-Glutamyl-tRNA(Glu) + Diphosphate + AMP (R05578, EC 6.1.1.24). Catalysed by nondiscriminating glutamyl-tRNA synthetase: ASU28_02995.
Protoporphyrin <=> Heme. Protoporphyrin + Fe2+ <=> Heme + 2 H+ (R00310, EC 4.98.1.1). Catalysed by protoporphyrin/coproporphyrin ferrochelatase: ASU28_05160.
Glycolate + Oxygen <=> Glyoxylate + Hydrogen peroxide (R00475, EC 1.1.3.15). Catalysed by glycolate dehydrogenase FAD-linked subunit: ASU28_01460.
Glyoxylate + L-Glutamate <=> 2-Oxoglutarate + Glycine. Glycine + 2-Oxoglutarate <=> Glyoxylate + L-Glutamate (R00372, EC 2.6.1.-). Catalysed by 2-aminoadipate transaminase: ASU28_12890.
Glyoxylate <=> Glycine. L-Alanine + Glyoxylate <=> Pyruvate + Glycine (R00369, EC 2.6.1.-). Catalysed by 2-aminoadipate transaminase: ASU28_12890.
Glycine <=> Ammonia. Glycine + Tetrahydrofolate + NAD+ <=> 5,10-Methylenetetrahydrofolate + Ammonia + CO2 + NADH + H+ (R01221, EC 1.4.1.27). Catalysed by dihydrolipoyl dehydrogenase: ASU28_09255; glycine cleavage system H protein: ASU28_03675, ASU28_10180.
Adenylyl-[sulfur-carrier protein] <=> Thiocarboxy-[sulfur-carrier protein]. [Enzyme]-S-sulfanylcysteine + Adenylyl-[sulfur-carrier protein] + Reduced acceptor <=> AMP + Thiocarboxy-[sulfur-carrier protein] + [Enzyme]-cysteine + Acceptor (R07461, EC 2.8.1.4). Catalysed by tRNA uracil 4-sulfurtransferase: ASU28_10065.
4-Amino-5-hydroxymethyl-2-methylpyrimidine diphosphate + 2-(2-Carboxy-4-methylthiazol-5-yl)ethyl phosphate <=> Thiamin monophosphate. 4-Amino-5-hydroxymethyl-2-methylpyrimidine diphosphate + 2-(2-Carboxy-4-methylthiazol-5-yl)ethyl phosphate <=> Thiamin monophosphate + Diphosphate + CO2 (R10712, EC 2.5.1.3). Catalysed by thiamine-phosphate pyrophosphorylase: ASU28_03295.
1,4-Dihydroxy-2-naphthoate + all-trans-Polyprenyl diphosphate <=> Demethylmenaquinol. all-trans-Polyprenyl diphosphate + 1,4-Dihydroxy-2-naphthoate <=> Demethylmenaquinol + Diphosphate + CO2 (R10757, EC 2.5.1.74). Catalysed by 1,4-dihydroxy-2-naphthoate polyprenyltransferase: ASU28_00625, ASU28_07145.
Demethylmenaquinol <=> Menaquinol. Demethylmenaquinol + S-Adenosyl-L-methionine <=> Menaquinol + S-Adenosyl-L-homocysteine (R09736, EC 2.1.1.163). Catalysed by demethylmenaquinone methyltransferase / 2-methoxy-6-polyprenyl-1,4-benzoquinol methylase: ASU28_13685.
2-Methoxy-6-all-trans-polyprenyl-1,4-benzoquinol <=> 5-Methoxy-2-methyl-3-(all-trans-polyprenyl)benzene-1,4-diol. S-Adenosyl-L-methionine + 2-Methoxy-6-all-trans-polyprenyl-1,4-benzoquinol <=> S-Adenosyl-L-homocysteine + 5-Methoxy-2-methyl-3-(all-trans-polyprenyl)benzene-1,4-diol (R09737, EC 2.1.1.201). Catalysed by demethylmenaquinone methyltransferase / 2-methoxy-6-polyprenyl-1,4-benzoquinol methylase: ASU28_13685.
Xylitol <=> D-Xylulose. Xylitol + NAD+ <=> D-Xylulose + NADH + H+ (R01896, EC 1.1.1.14). Catalysed by L-iditol 2-dehydrogenase: ASU28_14215.
4-Methylbenzyl alcohol <=> p-Tolualdehyde. 4-Methylbenzyl alcohol + NAD+ <=> p-Tolualdehyde + NADH + H+ (R05282, EC 1.1.1.90). Catalysed by aryl-alcohol dehydrogenase: ASU28_12385.
2-Methylbenzyl alcohol <=> 2-Methylbenzaldehyde. 2-Methylbenzyl alcohol + NAD+ <=> 2-Methylbenzaldehyde + NADH + H+ (R05348, EC 1.1.1.90). Catalysed by aryl-alcohol dehydrogenase: ASU28_12385.
3-Methylbenzyl alcohol <=> 3-Methylbenzaldehyde. 3-Methylbenzyl alcohol + NAD+ <=> 3-Methylbenzaldehyde + NADH + H+ (R05347, EC 1.1.1.90). Catalysed by aryl-alcohol dehydrogenase: ASU28_12385.
Coproporphyrin III <=> Fe-coproporphyrin III. Fe-coproporphyrin III + 2 H+ <=> Coproporphyrin III + Fe2+ (R11329, EC 4.99.1.9). Catalysed by protoporphyrin/coproporphyrin ferrochelatase: ASU28_05160.
Nicotinate D-ribonucleotide <=> Deamino-NAD+. ATP + Nicotinate D-ribonucleotide <=> Diphosphate + Deamino-NAD+ (R03005, EC 2.7.7.18). Catalysed by nicotinate-nucleotide adenylyltransferase: nadD (ASU28_06335).
Deamino-NAD+ <=> NAD+. ATP + Deamino-NAD+ + Ammonia <=> AMP + Diphosphate + NAD+ (R00189, EC 6.3.1.5). Catalysed by NAD+ synthase: ASU28_03930.
L-Leucine <=> 4-Methyl-2-oxopentanoate. L-Leucine + 2-Oxoglutarate <=> 4-Methyl-2-oxopentanoate + L-Glutamate (R01090, EC 2.6.1.42). Catalysed by branched-chain amino acid aminotransferase: ASU28_10315.
Enzyme N6-(dihydrolipoyl)lysine <=> Enzyme N6-(lipoyl)lysine. Enzyme N6-(dihydrolipoyl)lysine + NAD+ <=> Enzyme N6-(lipoyl)lysine + NADH + H+ (R07618, EC 1.8.1.4). Catalysed by dihydrolipoyl dehydrogenase: ASU28_09255.
Oxaloacetate <=> Phosphoenolpyruvate. ATP + Oxaloacetate <=> ADP + Phosphoenolpyruvate + CO2 (R00341, EC 4.1.1.49). Catalysed by phosphoenolpyruvate carboxykinase (ATP): ASU28_13625.
D-Fructose 6-phosphate <=> D-Mannose 6-phosphate. D-Mannose 6-phosphate <=> D-Fructose 6-phosphate (R00772, EC 5.3.1.8). Catalysed by mannose-6-phosphate isomerase: ASU28_10300.
D-Glyceraldehyde 3-phosphate + Pyruvate <=> 1-Deoxy-D-xylulose 5-phosphate. Pyruvate + D-Glyceraldehyde 3-phosphate <=> 1-Deoxy-D-xylulose 5-phosphate + CO2 (R05636, EC 2.2.1.7). Catalysed by 1-deoxy-D-xylulose-5-phosphate synthase: ASU28_11075.
4-(Cytidine 5'-diphospho)-2-C-methyl-D-erythritol <=> 2-Phospho-4-(cytidine 5'-diphospho)-2-C-methyl-D-erythritol. 4-(Cytidine 5'-diphospho)-2-C-methyl-D-erythritol + ATP <=> 2-Phospho-4-(cytidine 5'-diphospho)-2-C-methyl-D-erythritol + ADP (R05634, EC 2.7.1.148). Catalysed by 4-diphosphocytidyl-2-C-methyl-D-erythritol kinase: ipk (ASU28_02190).
Anthraniloyl-CoA <=> 2-Methylquinolin-4-ol. Anthraniloyl-CoA + 2 Malonyl-CoA <=> 2-Methylquinolin-4-ol + 3 CO2 + 3 CoA (R12049, EC 2.3.1.-). Catalysed by acyl carrier protein: ASU28_06750, ASU28_06935.
Indoleglycerol phosphate <=> Indole. Indoleglycerol phosphate <=> Indole + D-Glyceraldehyde 3-phosphate (R02340, EC 4.2.1.20). Catalysed by tryptophan synthase alpha chain: ASU28_06890; tryptophan synthase beta chain: ASU28_06885.
2-Dehydropantoate <=> (R)-Pantoate. (R)-Pantoate + NADP+ <=> 2-Dehydropantoate + NADPH + H+ (R02472, EC 1.1.1.169). Catalysed by 2-dehydropantoate 2-reductase: ASU28_10800, ASU28_11765.
7,8-Dihydroneopterin 3'-triphosphate <=> 6-Carboxy-5,6,7,8-tetrahydropterin. 7,8-Dihydroneopterin 3'-triphosphate + H2O <=> 6-Carboxy-5,6,7,8-tetrahydropterin + Acetaldehyde + Triphosphate (R09959, EC 4.1.2.50). Catalysed by 6-pyruvoyltetrahydropterin/6-carboxytetrahydropterin synthase: ASU28_03055.
5,10-Methylenetetrahydrofolate <=> 5-Methyltetrahydrofolate. 5-Methyltetrahydrofolate + NAD+ <=> 5,10-Methylenetetrahydrofolate + NADH + H+ (R07168, EC 1.5.1.54). Catalysed by methionine synthase / methylenetetrahydrofolate reductase (NADH): ASU28_05600.
2-Oxo-3-hydroxy-4-phosphobutanoate <=> O-Phospho-4-hydroxy-L-threonine. O-Phospho-4-hydroxy-L-threonine + 2-Oxoglutarate <=> 2-Oxo-3-hydroxy-4-phosphobutanoate + L-Glutamate (R05085, EC 2.6.1.52). Catalysed by phosphoserine aminotransferase: ASU28_01760.
Thiamin monophosphate <=> Thiamine. Thiamin monophosphate + H2O <=> Thiamine + Orthophosphate (R02135, EC 3.1.3.100). Catalysed by ribosome biogenesis GTPase / thiamine phosphate phosphatase: ASU28_06710, ASU28_07035.
Thiamine <=> Thiamin diphosphate. ATP + Thiamine <=> AMP + Thiamin diphosphate (R00619, EC 2.7.6.2). Catalysed by thiamine pyrophosphokinase: ASU28_06720.
(Gal)1 (GlcNAc)2 (S)1 <=> (Gal)1 (GlcNAc)1 (S)1. G13074 + H2O <=> G01391 + N-Acetyl-D-glucosamine (R07809, EC 3.2.1.52). Catalysed by hexosaminidase: ASU28_05860.
(Gal)1 (GlcNAc)2 (S)2 <=> (Gal)1 (GlcNAc)1 (S)1. G13073 + H2O <=> G01391 + N-Acetyl-D-glucosamine 6-sulfate (R07810, EC 3.2.1.52). Catalysed by hexosaminidase: ASU28_05860.
7,8-Dihydroneopterin 3'-triphosphate <=> 6-Pyruvoyltetrahydropterin. 7,8-Dihydroneopterin 3'-triphosphate <=> 6-Pyruvoyltetrahydropterin + Triphosphate (R04286, EC 4.2.3.12). Catalysed by 6-pyruvoyltetrahydropterin/6-carboxytetrahydropterin synthase: ASU28_03055.
Ammonia <=> L-Glutamine. ATP + L-Glutamate + Ammonia <=> ADP + Orthophosphate + L-Glutamine (R00253, EC 6.3.1.2). Catalysed by glutamine synthetase: ASU28_06535.
L-Arginine <=> L-Ornithine + Urea. L-Arginine + H2O <=> L-Ornithine + Urea (R00551, EC 3.5.3.1). Catalysed by arginase: ASU28_00290.
L-Tyrosine <=> 3-(4-Hydroxyphenyl)pyruvate. L-Tyrosine + 2-Oxoglutarate <=> 3-(4-Hydroxyphenyl)pyruvate + L-Glutamate (R00734, EC 2.6.1.9). Catalysed by histidinol-phosphate aminotransferase: ASU28_10865.
L-Aspartate <=> beta-Alanine. L-Aspartate <=> beta-Alanine + CO2 (R00489, EC 4.1.1.15). Catalysed by glutamate decarboxylase: ASU28_13635.
O-Phospho-L-homoserine <=> L-Threonine. O-Phospho-L-homoserine + H2O <=> L-Threonine + Orthophosphate (R01466, EC 4.2.3.1). Catalysed by threonine synthase: ASU28_11615.
Ascorbate <=> L-Ascorbate 6-phosphate. Protein N(pi)-phospho-L-histidine + Ascorbate <=> Protein histidine + L-Ascorbate 6-phosphate (R07671, EC 2.7.1.194). Catalysed by ascorbate PTS system EIIA or EIIAB component: ASU28_14200; ascorbate PTS system EIIB component: ASU28_14195; ascorbate PTS system EIIC component: ASU28_14190.
L-Ribulose 5-phosphate <=> D-Xylulose 5-phosphate (R05850, EC 5.1.3.4). Catalysed by L-ribulose-5-phosphate 4-epimerase: araD (ASU28_14260).
L-Serine <=> Pyruvate. L-Serine <=> Pyruvate + Ammonia (R00220, EC 4.3.1.17). Catalysed by L-serine dehydratase: ASU28_02310, ASU28_02315.
L-Glutamate + L-Cysteine <=> gamma-L-Glutamyl-L-cysteine. ATP + L-Glutamate + L-Cysteine <=> ADP + Orthophosphate + gamma-L-Glutamyl-L-cysteine (R00894, EC 6.3.2.2). Catalysed by glutamate---cysteine ligase / glutathione synthase: ASU28_10110.
Decaprenol phosphate + UDP-N-acetyl-D-glucosamine <=> GlcNAc-pyrophosphoryldecaprenol. UDP-N-acetyl-D-glucosamine + Decaprenol phosphate <=> UMP + GlcNAc-pyrophosphoryldecaprenol (R12075, EC 2.7.8.35). Catalysed by UDP-GlcNAc:undecaprenyl-phosphate/decaprenyl-phosphate GlcNAc-1-phosphate transferase: ASU28_04345.
1D-myo-Inositol 3-phosphate <=> myo-Inositol. 1D-myo-Inositol 3-phosphate + H2O <=> myo-Inositol + Orthophosphate (R01187, EC 3.1.3.25). Catalysed by myo-inositol-1(or 4)-monophosphatase: ASU28_09240.
Sulfate <=> Adenylyl sulfate. ATP + Sulfate <=> Diphosphate + Adenylyl sulfate (R00529, EC 2.7.7.4). Catalysed by sulfate adenylyltransferase: sat (ASU28_05615).
Adenylyl sulfate <=> 3'-Phosphoadenylyl sulfate. ATP + Adenylyl sulfate <=> ADP + 3'-Phosphoadenylyl sulfate (R00509, EC 2.7.1.25). Catalysed by adenylylsulfate kinase: ASU28_05620.
Dihydrolipoylprotein <=> Lipoylprotein. Dihydrolipoylprotein + NAD+ <=> Lipoylprotein + NADH + H+ (R03815, EC 1.8.1.4). Catalysed by dihydrolipoyl dehydrogenase: ASU28_09255.
1-Acyl-sn-glycerol 3-phosphate <=> Phosphatidate. Phosphatidate + CoA <=> 1-Acyl-sn-glycerol 3-phosphate + Acyl-CoA (R02241, EC 2.3.1.51). Catalysed by 1-acyl-sn-glycerol-3-phosphate acyltransferase: ASU28_08925.
(S)-1-Pyrroline-5-carboxylate <=> L-Proline. L-Proline + NAD+ <=> (S)-1-Pyrroline-5-carboxylate + NADH + H+ (R01248, EC 1.5.1.2). Catalysed by pyrroline-5-carboxylate reductase: ASU28_03905.
Phenylpyruvate <=> L-Phenylalanine. L-Phenylalanine + 2-Oxoglutarate <=> Phenylpyruvate + L-Glutamate (R00694, EC 2.6.1.9). Catalysed by histidinol-phosphate aminotransferase: ASU28_10865.
Prephenate <=> 3-(4-Hydroxyphenyl)pyruvate. Prephenate + NAD+ <=> 3-(4-Hydroxyphenyl)pyruvate + CO2 + NADH + H+ (R01728, EC 1.3.1.12). Catalysed by prephenate dehydrogenase: ASU28_08805.
alpha-D-Glucose 6-phosphate <=> D-Glucose 1-phosphate. D-Glucose 1-phosphate <=> alpha-D-Glucose 6-phosphate (R00959, EC 5.4.2.2). Catalysed by phosphoglucomutase: ASU28_04485.
Benzyl alcohol <=> Benzaldehyde. Benzyl alcohol + NAD+ <=> Benzaldehyde + NADH + H+ (R01763, EC 1.1.1.90). Catalysed by aryl-alcohol dehydrogenase: ASU28_12385.
Phosphatidate <=> CDP-diacylglycerol. CTP + Phosphatidate <=> Diphosphate + CDP-diacylglycerol (R01799, EC 2.7.7.41). Catalysed by phosphatidate cytidylyltransferase: ASU28_08875.
Dihydrolipoylprotein <=> Enzyme N6-(dihydrolipoyl)lysine. Dihydrolipoylprotein + Lipoyl-carrier protein E2 <=> Glycine cleavage system H + Enzyme N6-(dihydrolipoyl)lysine (R12432, EC 2.3.1.204). Catalysed by lipoyl-[GcvH]:protein N-lipoyltransferase: ASU28_02250.
gamma-L-Glutamyl-L-cysteine <=> Glutathione. ATP + gamma-L-Glutamyl-L-cysteine + Glycine <=> ADP + Orthophosphate + Glutathione (R00497, EC 6.3.2.3). Catalysed by glutamate---cysteine ligase / glutathione synthase: ASU28_10110.
UDP-N-acetyl-alpha-D-glucosamine <=> UDP-N-acetyl-D-mannosamine (R00420, EC 5.1.3.14). Catalysed by UDP-N-acetylglucosamine 2-epimerase (non-hydrolysing): ASU28_00430.
D-Ribose 5-phosphate <=> 5-Phospho-alpha-D-ribose 1-diphosphate. ATP + D-Ribose 5-phosphate <=> AMP + 5-Phospho-alpha-D-ribose 1-diphosphate (R01049, EC 2.7.6.1). Catalysed by ribose-phosphate pyrophosphokinase: ASU28_02225, ASU28_09310.
2-Oxoadipate <=> Glutaryl-CoA. 2-Oxoadipate + CoA + NAD+ <=> Glutaryl-CoA + CO2 + NADH + H+ (R01933, EC 1.2.1.-). Catalysed by dihydrolipoyl dehydrogenase: ASU28_09255.
Malonyl-[acyl-carrier protein] + Hexadecanoyl-[acp] <=> 3-Oxostearoyl-[acp]. Hexadecanoyl-[acp] + Malonyl-[acyl-carrier protein] <=> 3-Oxostearoyl-[acp] + Acyl-carrier protein + CO2 (R07762, EC 2.3.1.179). Catalysed by 3-oxoacyl-[acyl-carrier-protein] synthase II: ASU28_06950.
3-Oxostearoyl-[acp] <=> (3R)-3-Hydroxyoctadecanoyl-[acyl-carrier protein]. 3-Oxostearoyl-[acp] + NADPH + H+ <=> (3R)-3-Hydroxyoctadecanoyl-[acyl-carrier protein] + NADP+ (R07763, EC 1.1.1.100). Catalysed by 3-oxoacyl-[acyl-carrier protein] reductase: ASU28_06945, ASU28_11645.
(3R)-3-Hydroxyoctadecanoyl-[acyl-carrier protein] <=> (2E)-Octadecenoyl-[acp]. (3R)-3-Hydroxyoctadecanoyl-[acyl-carrier protein] <=> (2E)-Octadecenoyl-[acp] + H2O (R07764, EC 2.3.1.-, 4.2.1.-). Catalysed by 3-hydroxyacyl-[acyl-carrier-protein] dehydratase: ASU28_06925, ASU28_06960.
(2E)-Octadecenoyl-[acp] <=> Octadecanoyl-[acyl-carrier protein]. (2E)-Octadecenoyl-[acp] + NADH + H+ <=> Octadecanoyl-[acyl-carrier protein] + NAD+ (R07765, EC 1.3.1.9). Catalysed by enoyl-[acyl-carrier protein] reductase I: ASU28_06980; enoyl-[acyl-carrier protein] reductase II: ASU28_00300.
Octanoic acid <=> [Lipoyl-carrier protein E2]-N6-octanoyl-L-lysine. ATP + Octanoic acid + Lipoyl-carrier protein E2 <=> [Lipoyl-carrier protein E2]-N6-octanoyl-L-lysine + AMP + Diphosphate (R12429, EC 6.3.1.20). Catalysed by lipoate---protein ligase: ASU28_11180, ASU28_11500.
Retinol <=> Retinal. Retinol + NAD+ <=> Retinal + NADH + H+ (R02124, EC 1.1.1.1). Catalysed by alcohol dehydrogenase: ASU28_03175.
CoA <=> Acyl-carrier protein. CoA + Apo-[acyl-carrier protein] <=> Adenosine 3',5'-bisphosphate + Acyl-carrier protein (R01625, EC 2.7.8.7, 2.7.8.-). Catalysed by holo-[acyl-carrier protein] synthase: ASU28_02380; 4'-phosphopantetheinyl transferase: ASU28_06985.
Propanoyl-CoA <=> Propanoyl phosphate. Propanoyl-CoA + Orthophosphate <=> Propanoyl phosphate + CoA (R00921, EC 2.3.1.8). Catalysed by phosphate acetyltransferase: ASU28_04670.
Fumarate <=> L-Aspartate. L-Aspartate <=> Fumarate + Ammonia (R00490, EC 4.3.1.1). Catalysed by aspartate ammonia-lyase: ASU28_02785.
L-Glutamate <=> L-Glutamine. L-Glutamine + H2O <=> L-Glutamate + Ammonia (R00256, EC 3.5.1.2, 6.3.5.5). Catalysed by carbamoyl-phosphate synthase large subunit: ASU28_02415, ASU28_07410, ASU28_11370; carbamoyl-phosphate synthase small subunit: ASU28_02420, ASU28_07405, ASU28_11375; phosphoribosylformylglycinamidine synthase subunit PurQ / glutaminase: ASU28_11465.
2-Oxoglutaramate <=> 2-Oxoglutarate. 2-Oxoglutaramate + H2O <=> 2-Oxoglutarate + Ammonia (R00269, EC 3.5.1.3). Catalysed by omega-amidase: ASU28_02090.
L-Glutamate <=> D-Glutamate (R00260, EC 5.1.1.3). Catalysed by glutamate racemase: ASU28_09850.
Glyoxylate <=> Glycolate. Glycolate + Acceptor <=> Glyoxylate + Reduced acceptor (R00476, EC 1.1.99.14). Catalysed by glycolate dehydrogenase FAD-linked subunit: ASU28_01460.
Pyridoxine <=> Pyridoxine phosphate. ATP + Pyridoxine <=> ADP + Pyridoxine phosphate (R01909, EC 2.7.1.35). Catalysed by pyridoxine kinase: ASU28_07930.
L-Aspartate <=> D-Aspartate (R00491, EC 5.1.1.13). Catalysed by aspartate racemase: ASU28_06260.
Acetaldehyde <=> Phosphonoacetaldehyde. Phosphonoacetaldehyde + H2O <=> Acetaldehyde + Orthophosphate (R00747, EC 3.11.1.1). Catalysed by phosphonoacetaldehyde hydrolase: ASU28_04270.
(S)-Lactate <=> (R)-Lactate (R01450, EC 5.1.2.1). Catalysed by lactate racemase: ASU28_03250.
Pyruvate <=> Acetyl phosphate. Pyruvate + Orthophosphate + Oxygen <=> Acetyl phosphate + Hydrogen peroxide + CO2 (R00207, EC 1.2.3.3). Catalysed by pyruvate oxidase: ASU28_07870, ASU28_07880, ASU28_11130, ASU28_14355, ASU28_14365.
Acetyl phosphate <=> Acetate. Acetyl phosphate + H2O <=> Acetate + Orthophosphate (R00317, EC 3.6.1.7). Catalysed by acylphosphatase: ASU28_06420.
Pyruvate <=> Acetyl-CoA. Pyruvate + CoA + NAD+ <=> Acetyl-CoA + CO2 + NADH + H+ (R00209, EC 1.2.1.104). Catalysed by pyruvate dehydrogenase E1 component subunit alpha: ASU28_09270; pyruvate dehydrogenase E1 component subunit beta: ASU28_09265; dihydrolipoyl dehydrogenase: ASU28_09255; pyruvate dehydrogenase E2 component (dihydrolipoyllysine-residue acetyltransferase): ASU28_09260.
Pyruvate <=> Acetyl-CoA. Acetyl-CoA + Formate <=> CoA + Pyruvate (R00212, EC 2.3.1.54). Catalysed by formate C-acetyltransferase: ASU28_13235.
Pyruvate <=> (S)-Lactate. (S)-Lactate + NAD+ <=> Pyruvate + NADH + H+ (R00703, EC 1.1.1.27). Catalysed by L-lactate dehydrogenase: ASU28_00750, ASU28_01835, ASU28_02465, ASU28_04915, ASU28_10160.

The pathway described above: Metabolic pathways - Lactiplantibacillus paraplantarum
KEGG pathway lpx01100
